Pathway: Pentose and glucuronate interconversions - Cupriavidus sp. Agwp_2
KEGG pathway cupa00040
Organism: Cupriavidus sp. Agwp_2 (Prokaryotes > Bacteria > Betaproteobacteria > Cupriavidus)
The steps and any description are KEGG's general ones. This genome's genes are matched to them by orthology.
Class: Metabolism > Carbohydrate metabolism

[Reactions]
* UDP-glucose <=> UDP-glucuronate. UDP-glucose + H2O + 2 NAD+ <=> UDP-glucuronate + 2 NADH + 2 H+ (R00286, EC 1.1.1.22). Catalysed by UDPglucose 6-dehydrogenase: LPA45_03920.
* D-Glucose 1-phosphate => UDP-glucose. UTP + D-Glucose 1-phosphate <=> Diphosphate + UDP-glucose (R00289, EC 2.7.7.9). Catalysed by UTP--glucose-1-phosphate uridylyltransferase: galU (LPA45_12680).
* D-Mannonate <=> 2-Dehydro-3-deoxy-D-gluconate. D-Mannonate <=> 2-Dehydro-3-deoxy-D-gluconate + H2O (R05606, EC 4.2.1.8). Catalysed by mannonate dehydratase: LPA45_15965.
* D-Altronate => 2-Dehydro-3-deoxy-D-gluconate. D-Altronate <=> 2-Dehydro-3-deoxy-D-gluconate + H2O (R01540, EC 4.2.1.7). Catalysed by altronate dehydratase small subunit: LPA45_27390.
* L-Gulonate <=> D-Fructuronate. L-Gulonate + NAD+ <=> D-Fructuronate + NADH + H+ (R10848, EC 1.1.1.380). Catalysed by L-gulonate 5-dehydrogenase: LPA45_15970.
* 2,5-Dioxopentanoate => 2-Oxoglutarate. 2,5-Dioxopentanoate + NADP+ + H2O <=> 2-Oxoglutarate + NADPH + H+ (R00264, EC 1.2.1.26). Catalysed by 2,5-dioxopentanoate dehydrogenase: LPA45_25280, LPA45_25630.
* 2,5-Dioxopentanoate => 2-Oxoglutarate. 2,5-Dioxopentanoate + NAD+ + H2O <=> 2-Oxoglutarate + NADH + H+ (R11768, EC 1.2.1.-). Catalysed by alpha-ketoglutaric semialdehyde dehydrogenase: LPA45_29420.
* D-Ribulose 5-phosphate <=> D-Xylulose 5-phosphate (R01529, EC 5.1.3.1). Catalysed by ribulose-phosphate 3-epimerase: rpe (LPA45_15510), rpe (LPA45_18725).
